One subsystem of Model Exported from COBRA Toolbox (emilpaulitz/PCM), a genome-scale metabolic model of an organism or community that the file does not name: 13 reactions and 6 genes.

- [FA0705] CoA 2:0 [Acetyl coenzyme A] + Glutamate + H+, proton + 23.9241 prot_Q84JF4 → N-Acetyl-L-glutamate + Coenzyme A in the chloroplast. acetyl-CoA:L-glutamate N-acetyltransferase (EC 2.3.1.1), encoded by At2g22910. Rhea 24292, 24293; KEGG R00259; MetaNetX MNXR190531.
- N-Acetyl-L-glutamate + Coenzyme A + 23.9241 prot_Q84JF4 → [FA0705] CoA 2:0 [Acetyl coenzyme A] + Glutamate + H+, proton in the chloroplast. acetyl-CoA:L-glutamate N-acetyltransferase (reversible) (EC 2.3.1.1), encoded by At2g22910. Rhea 24292, 24293; KEGG R00259; MetaNetX MNXR190531.
- [FA0705] CoA 2:0 [Acetyl coenzyme A] + Glutamate + H+, proton + 17.3483 prot_Q9ZUR7 → N-Acetyl-L-glutamate + Coenzyme A in the chloroplast. acetyl-CoA:L-glutamate N-acetyltransferase (EC 2.3.1.1), encoded by At2g37500. Rhea 24292, 24293; KEGG R00259; MetaNetX MNXR190531.
- N-Acetyl-L-glutamate + Coenzyme A + 17.3483 prot_Q9ZUR7 → [FA0705] CoA 2:0 [Acetyl coenzyme A] + Glutamate + H+, proton in the chloroplast. acetyl-CoA:L-glutamate N-acetyltransferase (reversible) (EC 2.3.1.1), encoded by At2g37500. Rhea 24292, 24293; KEGG R00259; MetaNetX MNXR190531.
- [FA0705] CoA 2:0 [Acetyl coenzyme A] + Glutamate + H+, proton + 24.0011 prot_B5X4Z4 → N-Acetyl-L-glutamate + Coenzyme A in the chloroplast. acetyl-CoA:L-glutamate N-acetyltransferase (EC 2.3.1.1), encoded by At4g37670. Rhea 24292, 24293; KEGG R00259; MetaNetX MNXR190531.
- N-Acetyl-L-glutamate + Coenzyme A + 24.0011 prot_B5X4Z4 → [FA0705] CoA 2:0 [Acetyl coenzyme A] + Glutamate + H+, proton in the chloroplast. acetyl-CoA:L-glutamate N-acetyltransferase (reversible) (EC 2.3.1.1), encoded by At4g37670. Rhea 24292, 24293; KEGG R00259; MetaNetX MNXR190531.
- Glutamate + N-Acetyl-L-glutamate 5-semialdehyde + 7.26935 prot_G00158 → alpha-Ketoglutarate, 2-Oxoglutarate + H+, proton + N-Acetylornithine in the chloroplast. N2-Acetyl-L-ornithine:2-oxoglutarate aminotransferase (reversible) (EC 2.6.1.11), encoded by ATAre_2_1G72240. Rhea 18049, 18050; KEGG R02283; MetaNetX MNXR95388.
- alpha-Ketoglutarate, 2-Oxoglutarate + H+, proton + N-Acetylornithine + 7.26935 prot_G00158 → Glutamate + N-Acetyl-L-glutamate 5-semialdehyde in the chloroplast. N2-Acetyl-L-ornithine:2-oxoglutarate aminotransferase (EC 2.6.1.11), encoded by ATAre_2_1G72240. Rhea 18049, 18050; KEGG R02283; MetaNetX MNXR95388.
- Nicotinamide adenine dinucleotide phosphate + Orthophosphate + H+, proton + N-Acetyl-L-glutamate 5-semialdehyde + 6.94374 prot_G00446 → Nicotinamide adenine dinucleotide phosphate - reduced + N-Acetyl-L-glutamate 5-phosphate in the chloroplast. N-acetyl-L-glutamate-5-semialdehyde:NADP+ 5-oxidoreductase (phosphrylating) (EC 1.2.1.38), encoded by ATAre_2_2G19810. Rhea 21588, 21589; KEGG R03443; MetaNetX MNXR95530.
- Adenosine 5-diphosphate + N-Acetyl-L-glutamate 5-phosphate + 0.04492 prot_G00857 → Adenosine 5-triphosphate + H+, proton + N-Acetyl-L-glutamate in the chloroplast. ATP:N-acetyl-L-glutamate 5-phosphotransferase (reversible) (EC 2.7.2.8), encoded by ATAre_2_3G52610. Rhea 14629, 14630; KEGG R02649; MetaNetX MNXR95256.
- Adenosine 5-triphosphate + H+, proton + N-Acetyl-L-glutamate + 0.04492 prot_G00857 → Adenosine 5-diphosphate + N-Acetyl-L-glutamate 5-phosphate in the chloroplast. ATP:N-acetyl-L-glutamate 5-phosphotransferase (EC 2.7.2.8), encoded by ATAre_2_3G52610. Rhea 14629, 14630; KEGG R02649; MetaNetX MNXR95256.
- Nicotinamide adenine dinucleotide phosphate - reduced + N-Acetyl-L-glutamate 5-phosphate + 6.94374 prot_G00446 → Nicotinamide adenine dinucleotide phosphate + Orthophosphate + H+, proton + N-Acetyl-L-glutamate 5-semialdehyde in the chloroplast. N-acetyl-L-glutamate-5-semialdehyde:NADP+ 5-oxidoreductase (phosphrylating) (reversible) (EC 1.2.1.38), encoded by ATAre_2_2G19810. Rhea 21588, 21589; KEGG R03443; MetaNetX MNXR95530.
- H2O, water + N-Acetylornithine + 0.448082 prot_standard → Acetate + L-Ornithine + H+, proton in the chloroplast. N2-acetyl-L-ornithine amidohydrolase (EC 3.5.1.14, 3.5.1.16), no gene assigned. Rhea 15941, 15942; KEGG R00669; MetaNetX MNXR95377. Evidence and GPR from Uniprot or BRENDA

Subsystem: MetaCyc:L-ornithine biosynthesis I